GCF_040093915.1 (pascalaldo/bigg_models_data): Arginine and proline metabolism
Organism: an organism or community that the file does not name
19 reactions and 17 genes.
The model file names no subsystems; reactions are grouped by the subsystem or pathway that their identifiers have in BiGG, VMH, KEGG or MetaCyc, so a group may be only a fragment of its pathway.

- N2-Acetyl-L-ornithine + H2O → Acetate + Ornithine in the cytosol. Acetylornithine deacetylase (EC 3.5.1.14, 3.5.1.16), encoded by CLOINNGCF_040093915_05340.
- Carbamoyl phosphate + Ornithine ⇌ L-Citrulline + H+ + Phosphate in the cytosol. Ornithine carbamoyltransferase (EC 2.1.3.3), encoded by CLOINNGCF_040093915_04730.
- L-Aspartate + ATP + L-Citrulline → AMP + N(omega)-(L-Arginino)succinate + H+ + Diphosphate in the cytosol. Argininosuccinate synthase (EC 6.3.4.5), encoded by CLOINNGCF_040093915_04700.
- N(omega)-(L-Arginino)succinate ⇌ L-Arginine + Fumarate in the cytosol. Argininosuccinate lyase (EC 4.3.2.1), encoded by CLOINNGCF_040093915_04705.
- N2-Acetyl-L-ornithine + 2-Oxoglutarate ⇌ N-Acetyl-L-glutamate 5-semialdehyde + L-Glutamate in the cytosol. Acetylornithine transaminase (EC 2.6.1.11), encoded by CLOINNGCF_040093915_04725.
- N-Acetyl-L-glutamate 5-semialdehyde + Nicotinamide adenine dinucleotide phosphate + Phosphate ⇌ N-Acetyl-L-glutamyl 5-phosphate + H+ + Nicotinamide adenine dinucleotide phosphate - reduced in the cytosol. N-acetyl-g-glutamyl-phosphate reductase (EC 1.2.1.38), encoded by CLOINNGCF_040093915_04710.
- Acetyl-CoA + L-Glutamate → N-Acetyl-L-glutamate + Coenzyme A + H+ in the cytosol. N-acetylglutamate synthase (EC 2.3.1.1), encoded by CLOINNGCF_040093915_04715.
- N-Acetyl-L-glutamate + ATP → N-Acetyl-L-glutamyl 5-phosphate + ADP in the cytosol. Acetylglutamate kinase (EC 2.7.2.8), encoded by CLOINNGCF_040093915_04720.
- ATP + L-Glutamate → ADP + L-Glutamate 5-phosphate in the cytosol. Glutamate 5-kinase (EC 2.7.2.11), encoded by CLOINNGCF_040093915_14800.
- L-Glutamate 5-phosphate + H+ + Nicotinamide adenine dinucleotide phosphate - reduced → L-Glutamate 5-semialdehyde + Nicotinamide adenine dinucleotide phosphate + Phosphate in the cytosol. Glutamate-5-semialdehyde dehydrogenase (EC 1.2.1.41), encoded by CLOINNGCF_040093915_14805.
- L-Glutamate 5-semialdehyde → 1-Pyrroline-5-carboxylate + H2O + H+ in the cytosol. L-glutamate 5-semialdehyde dehydratase (spontaneous), spontaneous (no gene).
- 1-Pyrroline-5-carboxylate + 2 H+ + Nicotinamide adenine dinucleotide phosphate - reduced → Nicotinamide adenine dinucleotide phosphate + L-Proline in the cytosol. Pyrroline-5-carboxylate reductase (EC 1.5.1.2), encoded by CLOINNGCF_040093915_11525 or CLOINNGCF_040093915_14760.
- 1-Pyrroline-5-carboxylate + 2 H+ + Nicotinamide adenine dinucleotide - reduced → Nicotinamide adenine dinucleotide + L-Proline in the cytosol. Pyrroline-5-carboxylate reductase(nadh) (EC 1.5.1.2, 1.5.99.8), encoded by CLOINNGCF_040093915_11525 or CLOINNGCF_040093915_14760.
- H2O + L-Prolinylglycine → Glycine + L-Proline in the cytosol. Aminopeptidase (pro-gly), encoded by CLOINNGCF_040093915_01885.
- 2 ATP + L-Glutamine + H2O + Bicarbonate → 2 ADP + Carbamoyl phosphate + L-Glutamate + 2 H+ + Phosphate in the cytosol. Carbamoyl-phosphate synthase (glutamine-hydrolysing) (EC 6.3.5.5), encoded by CLOINNGCF_040093915_04695 or (CLOINNGCF_040093915_11365 and CLOINNGCF_040093915_11370).
- 2-Oxoglutarate + Putrescine → 4-Aminobutanal + L-Glutamate in the cytosol. Putrescine Transaminase (EC 2.6.1.29, 2.6.1.82), no gene assigned.
- 4-Aminobutanal + H2O + Nicotinamide adenine dinucleotide → 4-Aminobutanoate + 2 H+ + Nicotinamide adenine dinucleotide - reduced in the cytosol. Aminobutyraldehyde dehydrogenase (EC 1.2.1.-, 1.2.1.19, 1.2.1.3), encoded by CLOINNGCF_040093915_01050.
- L 1 Pyrroline 3 hydroxy 5 carboxylate + 2 H+ + Nicotinamide adenine dinucleotide phosphate - reduced ⇌ Trans 4 Hydroxy L proline + Nicotinamide adenine dinucleotide phosphate in the cytosol. L hydroxyproline reductase  NADP (EC 1.5.1.12, 1.5.1.2), encoded by CLOINNGCF_040093915_11525.
- Trans 4 Hydroxy L proline + Nicotinamide adenine dinucleotide ⇌ L 1 Pyrroline 3 hydroxy 5 carboxylate + 2 H+ + Nicotinamide adenine dinucleotide - reduced in the cytosol. Trans-4-Hydroxy-L-proline:NAD+ 5-oxidoreductase Arginine and proline metabolism EC:1.5.1.2 (EC 1.5.1.12), encoded by CLOINNGCF_040093915_11525.